One subsystem of Path2Models BMID000000140269, a genome-scale metabolic model of Pongo abelii: 18 reactions and 31 genes.
The model assigns no subsystems; reactions are grouped by the KEGG pathway of their KEGG reaction, so a group may be only a fragment of its pathway. Arrows are two-way because the pipeline did not curate directions.

1. D-fructose-1,6-bisphosphate D-glyceraldehyde-3-phosphate-lyase (glycerone-phosphate-forming), EC 4.1.2.13
   D-fructofuranose 1,6-bisphosphate(4-) <=> D-glyceraldehyde 3-phosphate + glycerone phosphate  (intracellular)
   Genes: ALDOA or ALDOB or LOC100441024 or ALDOC

2. D-glyceraldehyde-3-phosphate:NAD+ oxidoreductase (phosphorylating), EC 1.2.1.12, 1.2.1.13, 1.2.1.59
   H(+) + NADH(2-) + 3-phosphonato-D-glyceroyl phosphate(4-) <=> D-glyceraldehyde 3-phosphate + NAD(+) + phosphate  (intracellular)
   Genes: GAPDH or GAPDHS

3. D-glyceraldehyde-3-phosphate aldose-ketose-isomerase, EC 5.3.1.1
   glycerone phosphate <=> D-glyceraldehyde 3-phosphate  (intracellular)
   Genes: TPI1

4. Sedoheptulose-7-phosphate:D-glyceraldehyde-3-phosphate glycolaldehyde transferase, EC 2.2.1.1
   sedoheptulose 7-phosphate(2-) + D-glyceraldehyde 3-phosphate <=> D-xylulose 5-phosphate(2-) + D-ribose 5-phosphate  (intracellular)
   Genes: TKT or TKTL1 or TKTL2

5. D-ribose-5-phosphate aldose-ketose-isomerase, EC 5.3.1.20, 5.3.1.6
   D-ribulose 5-phosphate(2-) <=> D-ribose 5-phosphate  (intracellular)
   Genes: RPIA

6. D-Ribulose-5-phosphate 3-epimerase, EC 5.1.3.1
   D-xylulose 5-phosphate(2-) <=> D-ribulose 5-phosphate(2-)  (intracellular)
   Genes: RPE

7. D-Fructose 6-phosphate:D-glyceraldehyde-3-phosphate glycolaldehyde transferase, EC 2.2.1.1
   D-xylulose 5-phosphate(2-) + D-erythrose 4-phosphate(2-) <=> D-glyceraldehyde 3-phosphate + beta-D-fructofuranose 6-phosphate(2-)  (intracellular)
   Genes: TKT or TKTL1 or TKTL2

8. D-glyceraldehyde-3-phosphate:NADP+ oxidoreductase (phosphorylating), EC 1.2.1.13, 1.2.1.59
   H(+) + 3-phosphonato-D-glyceroyl phosphate(4-) + NADPH <=> NADP(+) + D-glyceraldehyde 3-phosphate + phosphate  (intracellular)
   Genes: GAPDH or GAPDHS

9. (S)-Malate:NADP+ oxidoreductase(oxaloacetate-decarboxylating), EC 1.1.1.38, 1.1.1.39, 1.1.1.40, 4.1.1.3
   CO(2) + pyruvate + NADPH <=> NADP(+) + (S)-malate  (intracellular)
   Genes: ME1

10. (S)-malate:NAD+ oxidoreductase, EC 1.1.1.299, 1.1.1.37, 1.1.1.38
   H(+) + NADH(2-) + oxaloacetate <=> NAD(+) + (S)-malate  (intracellular)
   Genes: MDH2 or MDH1

11. (S)-malate:NAD+ oxidoreductase (decarboxylating), EC 1.1.1.38, 1.1.1.39, 1.1.1.40, 4.1.1.3
   NAD(+) + (S)-malate <=> NADH(2-) + CO(2) + pyruvate  (intracellular)
   Genes: ME2 or ME1

12. ATP:oxaloacetate carboxy-lyase (transphosphorylating;phosphoenolpyruvate-forming), EC 4.1.1.49
   CO(2) + ADP + phosphoenolpyruvate <=> ATP + oxaloacetate  (intracellular)
   Genes: PCK2 or PCK1 or PCK2

13. L-Aspartate:2-oxoglutarate aminotransferase, EC 2.6.1.1
   oxaloacetate + L-glutamate <=> 2-oxoglutarate + L-aspartate(1-)  (intracellular)
   Genes: GOT2 or GOT1 or GPT or GPT2 or GPT2

14. L-Alanine:2-oxoglutarate aminotransferase, EC 2.6.1.2
   pyruvate + L-glutamate <=> 2-oxoglutarate + L-alanine zwitterion  (intracellular)
   Genes: GPT or GPT2 or GPT2 or AGXT2 or AGXT or GOT2 or GOT1

15. phosphate:oxaloacetate carboxy-lyase (adding phosphate;phosphoenolpyruvate-forming), EC 4.1.1.31
   H(+) + oxaloacetate + phosphate <=> CO(2) + H2O + phosphoenolpyruvate  (intracellular)
   Genes: PCK2 or PCK1 or PCK2

16. D-Fructose-1,6-bisphosphate 1-phosphohydrolase, EC 3.1.3.11
   H2O + D-fructofuranose 1,6-bisphosphate(4-) <=> beta-D-fructofuranose 6-phosphate(2-) + phosphate  (intracellular)
   Genes: FBP2 or FBP1 or PFKM or PFKL or PFKP

17. Sedoheptulose 1,7-bisphosphate D-glyceraldehyde-3-phosphate-lyase, EC 4.1.2.-, 4.1.2.13
   D-erythrose 4-phosphate(2-) + glycerone phosphate <=> sedoheptulose 1,7-bisphosphate(4-)  (intracellular)
   Genes: ALDOA or ALDOB or LOC100441024 or ALDOC

18. ATP:3-phospho-D-glycerate 1-phosphotransferase, EC 2.7.2.3
   3-phosphonato-D-glyceroyl phosphate(4-) + ADP <=> 3-phospho-D-glycerate + ATP  (intracellular)
   Genes: PGK1 or PGK2

Subsystem: Carbon fixation in photosynthetic organisms